One subsystem of Path2Models BMID000000140962, a genome-scale metabolic model of Geobacter uraniireducens (strain Rf4): 18 reactions and 24 genes.
The model assigns no subsystems; reactions are grouped by the KEGG pathway of their KEGG reaction, so a group may be only a fragment of its pathway. Arrows are two-way because the pipeline did not curate directions.

1. Acetyl-CoA:acetyl-CoA C-acetyltransferase, EC 2.3.1.16, 2.3.1.9
   CoA + acetoacetyl-CoA(4-) ⇌ 2 acetyl-CoA(4-)  (intracellular)
   Genes: Gura_3043

2. 1-Deoxy-D-xylulose-5-phosphate pyruvate-lyase (carboxylating), EC 2.2.1.7
   H(+) + pyruvate + D-glyceraldehyde 3-phosphate ⇌ CO(2) + 1-deoxy-D-xylulose 5-phosphate(2-)  (intracellular)
   Genes: Gura_1018 or Gura_2175 or MetaCyc_GI6A_1027_MONOMER or MetaCyc_GI6A_2205_MONOMER

3. 1-Deoxy-D-xylulose-5-phosphate isomeroreductase, EC 1.1.1.267
   H(+) + NADPH + 1-deoxy-D-xylulose 5-phosphate(2-) ⇌ 2-C-methyl-D-erythritol 4-phosphate(2-) + NADP(+)  (intracellular)
   Genes: Gura_3727 or MetaCyc_GI6A_3778_MONOMER

4. CTP: 2-C-Methyl-D-erythritol 4-phosphate cytidylyltransferase, EC 2.7.7.60
   H(+) + diphosphate(3-) + 4-CDP-2-C-methyl-D-erythritol(2-) ⇌ H(+) + 2-C-methyl-D-erythritol 4-phosphate(2-) + CTP(3-)  (intracellular)
   Genes: Gura_4163 or MetaCyc_GI6A_4218_MONOMER

5. dimethyallyl diphosphate:NADP+ oxidoreductase, EC 1.17.1.2
   Dimethylallyl diphosphate + H2O + NADP(+) ⇌ H(+) + NADPH + 1-hydroxy-2-methyl-2-(E)-butenyl 4-diphosphate  (intracellular)
   Genes: Gura_1466 or MetaCyc_GI6A_1486_MONOMER

6. (E)-4-hydroxy-3-methylbut-2-en-1-yl-diphosphate:oxidized ferredoxin oxidoreductase (hydrating), EC 1.17.7.1
   H(+) + 2-C-methyl-D-erythritol 2,4-cyclic diphosphate(2-) + 2 reduced ferredoxin ⇌ 2 oxidized ferredoxin + H2O + 1-hydroxy-2-methyl-2-(E)-butenyl 4-diphosphate  (intracellular)
   Genes: Gura_2799 or MetaCyc_GI6A_2842_MONOMER

7. R08210, EC 1.17.1.2
   Dimethylallyl diphosphate + H2O + NAD(+) ⇌ H(+) + NADH(2-) + 1-hydroxy-2-methyl-2-(E)-butenyl 4-diphosphate  (intracellular)
   Genes: Gura_1466

8. isopentenyl-diphosphate:NAD(P)+ oxidoreductase, EC 1.17.1.2
   H2O + NADP(+) + Isopentenyl diphosphate ⇌ H(+) + NADPH + 1-hydroxy-2-methyl-2-(E)-butenyl 4-diphosphate  (intracellular)
   Genes: Gura_1466 or MetaCyc_GI6A_1486_MONOMER

9. isopentenyl-diphosphate:NAD+ oxidoreductase, EC 1.17.1.2
   H2O + NAD(+) + Isopentenyl diphosphate ⇌ H(+) + NADH(2-) + 1-hydroxy-2-methyl-2-(E)-butenyl 4-diphosphate  (intracellular)
   Genes: Gura_1466

10. ATP:4-(Cytidine 5'-diphospho)-2-C-methyl-D-erythritol 2-phosphotransferase, EC 2.7.1.148
   H(+) + 4-CDP-2-C-methyl-D-erythritol 2-phosphate + ADP ⇌ 4-CDP-2-C-methyl-D-erythritol(2-) + ATP  (intracellular)
   Genes: Gura_3683 or MetaCyc_GI6A_3734_MONOMER

11. 2-Phospho-4-(cytidine 5'-diphospho)-2-C-methyl-D-erythritol CMP-lyase (cyclizing), EC 4.6.1.12
   4-CDP-2-C-methyl-D-erythritol 2-phosphate ⇌ 2-C-methyl-D-erythritol 2,4-cyclic diphosphate(2-) + CMP  (intracellular)
   Genes: Gura_4164 or MetaCyc_GI6A_4219_MONOMER

12. CAAX protease, EC 3.4.22.-, 3.4.24.84
   H2O + S-Farnesyl protein ⇌ a peptide + Protein C-terminal S-farnesyl-L-cysteine  (intracellular)
   Genes: Gura_0671

13. Isopentenyl-diphosphate delta3-delta2-isomerase, EC 5.3.3.2
   Dimethylallyl diphosphate ⇌ Isopentenyl diphosphate  (intracellular)

14. GPPSYN-RXN, EC 2.5.1.1, 2.5.1.10, 2.5.1.29
   Dimethylallyl diphosphate + Isopentenyl diphosphate ⇌ Geranyl diphosphate + diphosphate(3-)  (intracellular)
   Genes: Gura_2176 or MetaCyc_GI6A_4338_MONOMER

15. Geranyl-diphosphate:isopentenyl-diphosphate geranyltrans-transferase, EC 2.5.1.1, 2.5.1.10, 2.5.1.29
   Geranyl diphosphate + Isopentenyl diphosphate ⇌ diphosphate(3-) + Farnesyl diphosphate  (intracellular)
   Genes: Gura_2176 or MetaCyc_GI6A_4338_MONOMER

16. (2E,6E)-farnesyl-diphosphate:isopentenyl-diphosphate cistransferase (adding 8 isopentenyl units), EC 2.5.1.31
   Farnesyl diphosphate + 8 Isopentenyl diphosphate ⇌ 8 diphosphate(3-) + Undecaprenyl diphosphate  (intracellular)
   Genes: Gura_3729 or MetaCyc_GI6A_2032_MONOMER or MetaCyc_GI6A_3780_MONOMER

17. trans,trans-Farnesyl-diphosphate:isopentenyl-diphosphate farnesyltranstransferase, EC 2.5.1.29
   Farnesyl diphosphate + Isopentenyl diphosphate ⇌ diphosphate(3-) + Geranylgeranyl diphosphate  (intracellular)
   Genes: Gura_2176

18. (2E,6E)-farnesyl-diphosphate:isopentenyl-diphosphate farnesyltranstransferase (adding 5 isopentenyl units), EC 2.5.1.90
   Farnesyl diphosphate + 5 Isopentenyl diphosphate ⇌ 5 diphosphate(3-) + all-trans-Octaprenyl diphosphate  (intracellular)
   Genes: Gura_3743

Genes: Gura_3043, Gura_1018, Gura_2175, MetaCyc_GI6A_1027_MONOMER, MetaCyc_GI6A_2205_MONOMER, Gura_3727, MetaCyc_GI6A_3778_MONOMER, Gura_4163, MetaCyc_GI6A_4218_MONOMER, Gura_3683, MetaCyc_GI6A_3734_MONOMER, Gura_4164, MetaCyc_GI6A_4219_MONOMER, Gura_2799, MetaCyc_GI6A_2842_MONOMER, Gura_1466, MetaCyc_GI6A_1486_MONOMER, Gura_2176, MetaCyc_GI6A_4338_MONOMER, Gura_3729, MetaCyc_GI6A_2032_MONOMER, MetaCyc_GI6A_3780_MONOMER, Gura_3743, Gura_0671

Subsystem: Terpenoid backbone biosynthesis